Reactions with no subsystem in Limosilactobacillus reuteri (part 1 of 2)
Subsystem of I49 (AGStecher/OMM12-Resource), a genome-scale metabolic model of Limosilactobacillus reuteri. It holds 391 reactions and 58 genes.

1. ATP phosphohydrolase (polar-amino-acid-importing), EC 3.6.3.21
   H2O [cytosol] + ATP [cytosol] + L-Glutamate [extracellular space] -> Phosphate [cytosol] + H+ [cytosol] + ADP [cytosol] + L-Glutamate [cytosol]
   Genes: QQR14224_1 or QQR15489_1 or QQR15589_1

2. GLUt2
   L-Glutamate [extracellular space] + H+ [extracellular space] <-> H+ [cytosol] + L-Glutamate [cytosol]
   Genes: QQR14002_1 or QQR14235_1 or QQR15099_1 or QQR15250_1

3. Na+/glutamate symport
   L-Glutamate [extracellular space] + Na+ [extracellular space] <-> L-Glutamate [cytosol] + Na+ [cytosol]
   Genes: QQR14002_1 or QQR14235_1 or QQR15099_1 or QQR15250_1

4. Bacterial Gram-positive biomass reaction
   36.5027 H2O + 0.0051655 TPP + 41.3099 ATP + 0.0051655 NAD + 0.302882 L-Glutamate + 0.302882 L-Glutamine + 0.0051655 GSH + 0.0051655 NADP + 0.0434227 UTP + 0.0051655 FAD + 0.131708 L-Methionine + 0.0051655 S-Adenosyl-L-methionine + 0.0051655 CoA + 0.065235 GTP + 0.172124 L-Aspartate + 0.475006 Glycine + 0.310489 L-Alanine + 0.37563 L-Lysine + 0.172124 L-Asparagine + 0.0051655 Riboflavin + 0.224427 L-Arginine + 0.0401912 CTP + 0.25153 L-Serine + 0.063239 L-Tryptophan + 0.204457 L-Phenylalanine + 0.128855 L-Tyrosine + 0.0660919 L-Cysteine + 0.0051655 Tetrahydrofolate + 0.0051655 10-Formyltetrahydrofolate + 0.0142772 dATP + 0.216819 L-Threonine + 0.0277901 dGTP + 0.0142772 TTP + 0.0277901 dCTP + 0.00189232 Bactoprenyl diphosphate + 0.0051655 Heme + 0.00729445 Mn2+ + 0.00729445 Zn2+ + 0.00729445 Sulfate + 0.0051655 Putrescine + 0.0950963 L-Histidine + 0.186864 L-Proline + 0.00729445 Co2+ + 0.357086 L-Valine + 0.0051655 Spermidine + 0.00729445 fe3 + 0.403208 L-Leucine + 0.313818 L-Isoleucine + 0.0051655 ACP + 0.00729445 Ca2+ + 0.00729445 Cu2+ + 0.00729445 Fe2+ + 0.00729445 K+ + 0.00729445 Cl- + 0.00729445 Mg + 0.0051655 5-Methyltetrahydrofolate + 0.0051655 Pyridoxal phosphate + 0.0051655 Calomide + 0.0051655 Siroheme + 0.00868943 Phosphatidylglycerol dioctadecanoyl + 0.00868943 Stearoylcardiolipin (B. subtilis) + 0.00868943 Diisoheptadecanoylphosphatidylglycerol + 0.00868943 Isoheptadecanoylcardiolipin (B. subtilis) + 0.00868943 Dianteisoheptadecanoylphosphatidylglycerol + 0.00868943 Anteisoheptadecanoylcardiolipin (B. subtilis) + 0.00868943 phosphatidylethanolamine dioctadecanoyl + 0.00868943 Dianteisoheptadecanoylphosphatidylethanolamine + 0.00868943 Diisoheptadecanoylphosphatidylethanolamine + 0.00189232 tcam + 0.00189232 Peptidoglycan polymer (n subunits) + 0.00189232 glycerol teichoic acid (n=45), linked, unsubstituted + 0.00189232 glycerol teichoic acid (n=45), linked, D-ala substituted + 0.00189232 glycerol teichoic acid (n=45), linked, glucose substituted + 0.00189232 Stearoyllipoteichoic acid (n=24), linked, unsubstituted + 0.00189232 Isoheptadecanoyllipoteichoic acid (n=24), linked, unsubstituted + 0.00189232 Anteisoheptadecanoyllipoteichoic acid (n=24), linked, unsubstituted + 0.00189232 Stearoyllipoteichoic acid (n=24), linked, glucose substituted + 0.00189232 Isoheptadecanoyllipoteichoic acid (n=24), linked, glucose substituted + 0.00189232 Anteisoheptadecanoyllipoteichoic acid (n=24), linked, glucose substituted + 0.00189232 Stearoyllipoteichoic acid (n=24), linked, N-acetyl-D-glucosamine + 0.00189232 Isoheptadecanoyllipoteichoic acid (n=24), linked, N-acetyl-D-glucosamine + 0.00189232 Anteisoheptadecanoyllipoteichoic acid (n=24), linked, N-acetyl-D-glucosamine + 0.00189232 Stearoyllipoteichoic acid (n=24), linked, D-alanine substituted + 0.00189232 Isoheptadecanoyllipoteichoic acid (n=24), linked, D-alanine substituted + 0.00189232 Anteisoheptadecanoyllipoteichoic acid (n=24), linked, D-alanine substituted -> 0.285899 PPi + 41.2497 Phosphate + 41.257 H+ + 41.257 ADP + 0.0051655 apo-ACP + 0.0051655 Dimethylbenzimidazole + 0.0051655 Cobinamide + 0.00756929 Peptidoglycan polymer (n-1 subunits) + Biomass  (cytosol)

5. Nicotinate-nucleotide:dimethylbenzimidazole phospho-D-ribosyltransferase, EC 2.4.2.21
   Nicotinate ribonucleotide + Dimethylbenzimidazole <-> H+ + Niacin + alpha-Ribazole 5'-phosphate  (cytosol)

6. Nicotinic acid transport via proton symport (periplasm)
   H+ [extracellular space] + Niacin [extracellular space] <-> H+ [cytosol] + Niacin [cytosol]

7. alpha-ribazole 5-phosphate phosphatase, EC 3.1.3.73
   H2O + alpha-Ribazole 5'-phosphate -> Phosphate + alpha-Ribazole  (cytosol)

8. Adenosylcobalamin 5'-phosphate synthase, EC 2.7.8.26
   alpha-Ribazole + Adenosylcobinamide-GDP <-> H+ + GMP + Calomide  (cytosol)

9. ATP:cobinamide Cobeta-adenosyltransferase, EC 2.5.1.17
   ATP + Cobinamide <-> Triphosphate + Adenosyl cobinamide  (cytosol)

10. Adenosyl cobinamide kinase, EC 2.7.1.156
   ATP + Adenosyl cobinamide -> H+ + ADP + Adenosyl cobinamide phosphate  (cytosol)

11. Adenosyl cobinamide phosphate guanyltransferase, EC 2.7.7.62
   GTP + Adenosyl cobinamide phosphate <-> PPi + Adenosylcobinamide-GDP  (cytosol)

12. Teichoic acid (unsubstituted) export, EC 7.5.2.4, 3.6.3.40
   Peptidoglycan polymer (n-1 subunits) + Prenol-45n teichoic acid <-> H+ + Undecaprenylphosphate + glycerol teichoic acid (n=45), linked, unsubstituted  (cytosol)

13. UDP-N-acetyl-D-glucosamine:undecaprenyl-phosphate N-acetyl-D-glucosamine phosphotransferase, EC 2.7.8.33
   UDP-N-acetylglucosamine + Undecaprenylphosphate <-> UMP + Undecaprenyl diphospho N-acetyl-glucosamine  (cytosol)

14. TECA4S
   H2O + 30 UDP-glucose + 30 UDP-N-acetyl-D-galactosamine <-> 30 H+ + 30 UDP + 30 UMP + tcam  (cytosol)

15. UDP-N-acetyl-D-mannosamine:N-acetyl-beta-D-glucosaminyldiphosphoundecaprenol beta-1,4-N-acetylmannosaminyltransferase, EC 2.4.1.187
   UDP-N-acetyl-D-mannosamine + Undecaprenyl diphospho N-acetyl-glucosamine <-> UDP + N-Acetyl-beta-D-mannosaminyl-1,4-N-acetyl-D- glucosaminyldiphosphoundecaprenol  (cytosol)

16. CDP-glycerol:poly(glycerophosphate) glycerophosphotransferase, EC 2.7.8.12
   45 CDPglycerol + N-Acetyl-beta-D-mannosaminyl-1,4-N-acetyl-D- glucosaminyldiphosphoundecaprenol <-> 45 H+ + 45 CMP + Prenol-45n teichoic acid  (cytosol)

17. D-alanine-poly(phosphoribitol) ligase, EC 6.1.1.13
   45 ATP + 45 D-Alanine + Prenol-45n teichoic acid -> 45 PPi + 90 H+ + 45 AMP + Prenol-45n teichoic acid-alanine substituted  (cytosol)

18. Teichoic acid (D-alanine substituted) export, EC 7.5.2.4, 3.6.3.40
   Peptidoglycan polymer (n-1 subunits) + Prenol-45n teichoic acid-alanine substituted <-> H+ + Undecaprenylphosphate + glycerol teichoic acid (n=45), linked, D-ala substituted  (cytosol)

19. Teichoic acid (glucose substituted) export, EC 7.5.2.4, 3.6.3.40
   Peptidoglycan polymer (n-1 subunits) + Prenol-45n teichoic acid-glucose substituted <-> H+ + Undecaprenylphosphate + glycerol teichoic acid (n=45), linked, glucose substituted  (cytosol)

20. UDP-4-deoxy-4-formamido-L-arabinose:undecaprenyl-phosphate 4-deoxy-4-formamido-L-arabinosyltransferase, EC 2.4.2.53, 2.7.8.30
   H+ + Undecaprenylphosphate + UDP-L-Ara4FN <-> UDP + Undecaprenyl phosphate alpha-L-Ara4FN  (cytosol)

21. Poly(glycerol-phosphate) alpha-glucosyltransferase, EC 2.4.1.52
   45 UDP-glucose + Prenol-45n teichoic acid <-> 45 UDP + Prenol-45n teichoic acid-glucose substituted  (cytosol)

22. Peptidoglycan subunit synthesis
   Undecaprenyl-diphospho-N-acetylmuramoyl--N-acetylglucosamine-L-ala-D-glu-meso-2-6-diaminopimeloyl-D-ala-D-ala + Peptidoglycan polymer (n-1 subunits) <-> Bactoprenyl diphosphate + Peptidoglycan polymer (n subunits)  (cytosol)

23. Undecaprenyl-diphosphate phosphohydrolase, EC 3.6.1.27
   H2O + Bactoprenyl diphosphate -> Phosphate + 2 H+ + Undecaprenylphosphate  (cytosol)

24. L-Glutamate:L-cysteine gamma-ligase (ADP-forming), EC 6.3.2.2
   ATP + L-Glutamate + L-Cysteine -> Phosphate + H+ + ADP + gamma-Glutamylcysteine  (cytosol)

25. gamma-L-Glutamyl-L-cysteine:glycine ligase (ADP-forming), EC 6.3.2.3
   ATP + Glycine + gamma-Glutamylcysteine -> Phosphate + H+ + ADP + GSH  (cytosol)

26. beta-alanine:2-oxoglutarate aminotransferase, EC 2.6.1.19
   2-Oxoglutarate + beta-Alanine <-> L-Glutamate + 3-Oxopropanoate  (cytosol)

27. 4-Aminobutanoate:2-oxoglutarate aminotransferase, EC 2.6.1.19
   2-Oxoglutarate + GABA <-> L-Glutamate + 4-Oxobutanoate  (cytosol)

28. 3-oxopropanoate:NADP+ oxidoreductase (CoA-malonylating), EC 1.2.1.-, 1.2.1.18, 1.2.1.75
   NADP + CoA + 3-Oxopropanoate <-> H+ + NADPH + Malonyl-CoA  (cytosol)

29. b-ketoacyl synthetase (Iso-C17:0)
   17 H+ + 12 NADPH + 6 Malonyl-CoA + Isovaleryl-CoA -> 5 H2O + 6 CO2 + 12 NADP + 7 CoA + fa11  (cytosol)

30. b-ketoacyl synthetase (Anteiso-C17:0)
   17 H+ + 12 NADPH + 6 Malonyl-CoA + 2-Methylbutyryl-CoA -> 5 H2O + 6 CO2 + 12 NADP + 7 CoA + fa12  (cytosol)

31. 3-hydroxypropanoate:NAD+ oxidoreductase, EC 1.1.1.59
   NAD + Hydracrylic acid <-> H+ + NADH + 3-Oxopropanoate  (cytosol)

32. D-Glucose-ABC transport, EC 7.5.2.-
   H2O [cytosol] + ATP [cytosol] + D-Glucose [extracellular space] -> Phosphate [cytosol] + H+ [cytosol] + D-Glucose [cytosol] + ADP [cytosol]
   Genes: QQR14096_1

33. Amylomaltase (maltotriose), EC 2.4.1.25, 2.4.1.3
   Maltose + Amylotriose <-> D-Glucose + Maltotetraose  (cytosol)

34. Amylomaltase (maltotetraose), EC 2.4.1.25, 2.4.1.3
   Maltose + Maltotetraose <-> D-Glucose + Maltopentaose  (cytosol)

35. Amylomaltase (maltopentaose), EC 2.4.1.25, 2.4.1.3
   Maltose + Maltopentaose <-> D-Glucose + Maltohexaose  (cytosol)

36. Amylomaltase (maltohexaose), EC 2.4.1.25, 2.4.1.3
   Maltose + Maltohexaose <-> D-Glucose + Maltoheptaose  (cytosol)

37. ATP phosphohydrolase (polar-amino-acid-importing), EC 3.6.3.21
   H2O [cytosol] + ATP [cytosol] + L-Aspartate [extracellular space] -> Phosphate [cytosol] + H+ [cytosol] + ADP [cytosol] + L-Aspartate [cytosol]
   Genes: QQR14224_1 or QQR15489_1

38. Aspartate-H+ symport
   L-Aspartate [extracellular space] + H+ [extracellular space] <-> H+ [cytosol] + L-Aspartate [cytosol]
   Genes: QQR14002_1 or QQR15250_1 or QQR15324_1

39. sulfate-transporting ATPase, EC 3.6.3.25
   H2O [cytosol] + ATP [cytosol] + Sulfate [extracellular space] -> Phosphate [cytosol] + H+ [cytosol] + ADP [cytosol] + Sulfate [cytosol]

40. sulfate transport in via proton symport, EC 2.A.53.-.-
   Sulfate [extracellular space] + 2 H+ [extracellular space] <-> 2 H+ [cytosol] + Sulfate [cytosol]
   Genes: QQR14216_1 or QQR14383_1

41. sulfate transport via sodium symport
   Sulfate [extracellular space] + 2 Na+ [extracellular space] <-> Sulfate [cytosol] + 2 Na+ [cytosol]
   Genes: QQR14216_1 or QQR14383_1

42. choline transport via ABC system
   H2O [cytosol] + ATP [cytosol] + Choline [extracellular space] -> Phosphate [cytosol] + H+ [cytosol] + ADP [cytosol] + Choline [cytosol]
   Genes: QQR15417_1

43. ATP:choline phosphotransferase, EC 2.7.1.32
   ATP + Choline -> H+ + ADP + Phosphocholine  (cytosol)

44. D-galactose transport via ABC system
   H2O [cytosol] + ATP [cytosol] + Galactose [extracellular space] -> Phosphate [cytosol] + H+ [cytosol] + ADP [cytosol] + Galactose [cytosol]
   Genes: QQR14096_1

45. D-galactose transport in via proton symport
   Galactose [extracellular space] + H+ [extracellular space] <-> H+ [cytosol] + Galactose [cytosol]
   Genes: QQR14101_1 or QQR14560_1 or QQR15118_1

46. nonpolar-amino-acid-transporting ATPase, EC 3.6.3.22
   H2O [cytosol] + ATP [cytosol] + L-Proline [extracellular space] -> Phosphate [cytosol] + H+ [cytosol] + ADP [cytosol] + L-Proline [cytosol]
   Genes: QQR15489_1

47. Na+/Proline-L symporter
   L-Proline [extracellular space] + Na+ [extracellular space] <-> L-Proline [cytosol] + Na+ [cytosol]
   Genes: QQR14235_1 or QQR15213_1 or QQR15440_1 or QQR15488_1

48. L-proline transport in via proton symport
   L-Proline [extracellular space] + H+ [extracellular space] <-> H+ [cytosol] + L-Proline [cytosol]
   Genes: QQR14235_1 or QQR15213_1 or QQR15440_1 or QQR15488_1

49. transport of l-proline [extraorganism-cytosol](secondary symport)
   H+ [extracellular space] + L-Proline [periplasm] <-> H+ [cytosol] + L-Proline [cytosol]
   Genes: QQR14235_1 or QQR15213_1 or QQR15440_1 or QQR15488_1

50. proline oxidase, EC 1.5.1.2
   L-Proline + Ubiquinone-8 -> H+ + Ubiquinol-8 + 1-Pyrroline-5-carboxylate  (cytosol)

51. (S)-1-pyrroline-5-carboxylate:NADP+ oxidoreductase, EC 1.2.1.88, 1.5.1.12
   2 H2O + NADP + 1-Pyrroline-5-carboxylate -> H+ + L-Glutamate + NADPH  (cytosol)

52. L-Proline:NADP+ 5-oxidoreductase, EC 1.5.1.2
   2 H+ + NADPH + 1-Pyrroline-5-carboxylate -> NADP + L-Proline  (cytosol)

53. D-xylose transport via ABC system
   H2O [cytosol] + ATP [cytosol] + Xylose [extracellular space] -> Phosphate [cytosol] + H+ [cytosol] + ADP [cytosol] + Xylose [cytosol]
   Genes: QQR14096_1

54. D-xylose transport in via proton symport
   Xylose [extracellular space] + H+ [extracellular space] <-> H+ [cytosol] + Xylose [cytosol]
   Genes: QQR15118_1

55. nonpolar-amino-acid-transporting ATPase, EC 3.6.3.22
   H2O [cytosol] + ATP [cytosol] + L-Valine [extracellular space] -> Phosphate [cytosol] + H+ [cytosol] + ADP [cytosol] + L-Valine [cytosol]
   Genes: QQR15489_1

56. L-valine transport in via sodium symport
   L-Valine [extracellular space] + Na+ [extracellular space] <-> L-Valine [cytosol] + Na+ [cytosol]
   Genes: QQR14235_1 or QQR15405_1

57. L-valine transport in via proton symport
   L-Valine [extracellular space] + H+ [extracellular space] <-> H+ [cytosol] + L-Valine [cytosol]
   Genes: QQR14235_1 or QQR15405_1

58. thiosulfate transport via ABC system, EC 3.6.3.25, 7.3.2.d
   H2O [cytosol] + ATP [cytosol] + H2S2O3 [extracellular space] -> Phosphate [cytosol] + H+ [cytosol] + ADP [cytosol] + H2S2O3 [cytosol]

59. thiamine transport via ABC system, EC 7.6.2.p
   H2O [cytosol] + ATP [cytosol] + Thiamin [extracellular space] -> Phosphate [cytosol] + H+ [cytosol] + ADP [cytosol] + Thiamin [cytosol]

60. ATP:thiamine diphosphotransferase, EC 2.7.6.2
   ATP + Thiamin -> H+ + TPP + AMP  (cytosol)

61. Thiamine transporter
   Thiamin [extracellular space] + H+ [extracellular space] <-> H+ [cytosol] + Thiamin [cytosol]

62. Glycine betaine transport via ABC system, EC 3.A.1.12.-
   H2O [cytosol] + ATP [cytosol] + BET [extracellular space] -> Phosphate [cytosol] + H+ [cytosol] + ADP [cytosol] + BET [cytosol]
   Genes: QQR15417_1

63. Glycine betaine transport via proton symport, reversible, EC 2.A.1.6.-
   BET [extracellular space] + H+ [extracellular space] <-> H+ [cytosol] + BET [cytosol]
   Genes: QQR15440_1

64. transport of betaine [extraorganism-cytosol](secondary symport)
   H+ [extracellular space] + BET [periplasm] <-> H+ [cytosol] + BET [cytosol]
   Genes: QQR15440_1

65. Uracil permease, EC 2.A.40.-.-
   H+ [extracellular space] + Uracil [extracellular space] <-> H+ [cytosol] + Uracil [cytosol]
   Genes: QQR15135_1

66. transport of uracil [extraorganism-cytosol](secondary symport)
   H+ [extracellular space] + Uracil [periplasm] <-> H+ [cytosol] + Uracil [cytosol]
   Genes: QQR15135_1

67. Uridine permease
   H+ [extracellular space] + Uridine [extracellular space] <-> H+ [cytosol] + Uridine [cytosol]
   Genes: QQR14383_1

68. uridine transport in via sodium symport
   Uridine [extracellular space] + Na+ [extracellular space] <-> Uridine [cytosol] + Na+ [cytosol]
   Genes: QQR14383_1

69. transport of uridine [extraorganism-cytosol](secondary symport)
   H+ [extracellular space] + Uridine [periplasm] <-> H+ [cytosol] + Uridine [cytosol]
   Genes: QQR14383_1

70. Xanthine ion-coupled transport, EC 2.A.40.-.-
   H+ [extracellular space] + XAN [extracellular space] <-> H+ [cytosol] + XAN [cytosol]
   Genes: QQR15101_1

71. transport of xanthine [extraorganism-cytosol](secondary symport)
   H+ [extracellular space] + XAN [periplasm] <-> H+ [cytosol] + XAN [cytosol]
   Genes: QQR15101_1

72. Guanosine ion-coupled transport
   H+ [extracellular space] + Guanosine [extracellular space] <-> H+ [cytosol] + Guanosine [cytosol]
   Genes: QQR15101_1

73. transport of guanosine [extraorganism-cytosol](secondary symport)
   H+ [extracellular space] + Guanosine [periplasm] <-> H+ [cytosol] + Guanosine [cytosol]
   Genes: QQR15101_1

74. Na+/malate symporter
   L-Malate [extracellular space] + 2 Na+ [extracellular space] <-> L-Malate [cytosol] + 2 Na+ [cytosol]
   Genes: QQR13940_1 or QQR14002_1

75. Maltose permease MAL31, EC 2.A.56.-.-
   2 H+ [extracellular space] + L-Malate [extracellular space] <-> 2 H+ [cytosol] + L-Malate [cytosol]
   Genes: QQR13940_1 or QQR14002_1

76. transport of malate [extraorganism-cytosol](secondary symport) TDT family
   H+ [extracellular space] + L-Malate [periplasm] <-> H+ [cytosol] + L-Malate [cytosol]
   Genes: QQR13940_1 or QQR14002_1

77. (S)-Malate:NADP+ oxidoreductase, EC 1.1.1.82
   NADP + L-Malate <-> H+ + NADPH + Oxaloacetate  (cytosol)

78. phosphate Na+ symporter
   Phosphate [extracellular space] + 2 Na+ [extracellular space] <-> Phosphate [cytosol] + 2 Na+ [cytosol]

79. Transport of citrate, extracellular, EC 2.A.1.6.-
   3 H+ [extracellular space] + Citrate [extracellular space] <-> 3 H+ [cytosol] + Citrate [cytosol]
   Genes: QQR14207_1 or QQR15440_1

80. transport of citrate [extraorganism-cytosol](secondary symport)
   H+ [extracellular space] + Citrate [periplasm] <-> H+ [cytosol] + Citrate [cytosol]
   Genes: QQR14207_1 or QQR15440_1

81. Alanine-Sodium symporter
   Na+ [extracellular space] + L-Alanine [extracellular space] <-> L-Alanine [cytosol] + Na+ [cytosol]
   Genes: QQR14235_1 or QQR14400_1 or QQR14646_1 or QQR15324_1 or QQR15355_1 or QQR15488_1

82. L-alanine transport in via proton symport
   H+ [extracellular space] + L-Alanine [extracellular space] <-> H+ [cytosol] + L-Alanine [cytosol]
   Genes: QQR14235_1 or QQR14400_1 or QQR14646_1 or QQR15324_1 or QQR15355_1 or QQR15488_1

83. Biotin ABC transporter
   H2O [cytosol] + ATP [cytosol] + BIOT [extracellular space] -> Phosphate [cytosol] + H+ [cytosol] + ADP [cytosol] + BIOT [cytosol]
   Genes: QQR14277_1

84. Biotin:CoA ligase (AMP-forming), EC 6.3.4.15
   ATP + BIOT -> PPi + Biotinyl-5-AMP  (cytosol)

85. Biotinyl-5'-AMP:apo-[carboxylase] ligase (AMP-forming), EC 6.3.4.15
   Biotinyl-5-AMP + Apo-[carboxylase] -> H+ + AMP + Holo-[carboxylase]  (cytosol)

86. PHEt6, EC 2.A.3.1.-
   H+ [extracellular space] + L-Phenylalanine [extracellular space] <-> H+ [cytosol] + L-Phenylalanine [cytosol]
   Genes: QQR14235_1 or QQR14646_1 or QQR15488_1

87. SERt2, EC 2.A.42.-.-
   H+ [extracellular space] + L-Serine [extracellular space] <-> H+ [cytosol] + L-Serine [cytosol]
   Genes: QQR14235_1 or QQR15488_1

88. L-serine via sodium symport (periplasm)
   Na+ [extracellular space] + L-Serine [extracellular space] <-> L-Serine [cytosol] + Na+ [cytosol]
   Genes: QQR14235_1 or QQR15488_1

89. Phosphatidylserine syntase (n-C18:0), EC 2.7.8.8
   L-Serine + CDP-1,2-dioctadecanoylglycerol -> 2 H+ + CMP + phosphatidylserine dioctadecanoyl  (cytosol)

90. Phosphatidylserine decarboxylase (n-C18:0), EC 4.1.1.65
   2 H+ + phosphatidylserine dioctadecanoyl -> CO2 + phosphatidylethanolamine dioctadecanoyl  (cytosol)

91. isoheptadecanoyl-CDPdiacylglycerol-serine O-phosphatidyltransferase, EC 2.7.8.8
   L-Serine + CDP-1,2-diisoheptadecanoylglycerol -> 2 H+ + CMP + Diisoheptadecanoylphosphatidylserine  (cytosol)

92. isoheptadecanoyl-phosphatidylserine decarboxylase, EC 4.1.1.65
   2 H+ + Diisoheptadecanoylphosphatidylserine <-> CO2 + Diisoheptadecanoylphosphatidylethanolamine  (cytosol)

93. anteisoheptadecanoyl-CDPdiacylglycerol-serine O-phosphatidyltransferase, EC 2.7.8.8
   L-Serine + CDP-1,2-dianteisoheptadecanoylglycerol -> 2 H+ + CMP + Dianteisoheptadecanoylphosphatidylserine  (cytosol)

94. anteisoheptadecanoyl-phosphatidylserine decarboxylase, EC 4.1.1.65
   2 H+ + Dianteisoheptadecanoylphosphatidylserine <-> CO2 + Dianteisoheptadecanoylphosphatidylethanolamine  (cytosol)

95. serine racemase, EC 5.1.1.10, 5.1.1.18
   L-Serine <-> D-Serine  (cytosol)

96. D-serine transport via proton symport, EC 2.A.3.1.-
   H+ [extracellular space] + D-Serine [extracellular space] <-> H+ [cytosol] + D-Serine [cytosol]
   Genes: QQR14235_1 or QQR14400_1 or QQR14646_1 or QQR15488_1

97. Inorganic phosphate transporter, EC 2.A.20.-.-
   Phosphate [extracellular space] + 2 H+ [extracellular space] <-> Phosphate [cytosol] + 2 H+ [cytosol]

98. Ammonia transport via diffusion
   NH3 [extracellular space] <-> NH3 [cytosol]
   Genes: QQR14153_1

99. pyruvate reversible transport via proton symport
   H+ [extracellular space] + Pyruvate [extracellular space] <-> H+ [cytosol] + Pyruvate [cytosol]
   Genes: QQR15440_1

100. glycolate transport via proton symport, reversible
   H+ [extracellular space] + Glycolate [extracellular space] <-> H+ [cytosol] + Glycolate [cytosol]
   Genes: QQR15440_1

101. glycolate transport via sodium symport (periplasm)
   Na+ [extracellular space] + Glycolate [extracellular space] <-> Glycolate [cytosol] + Na+ [cytosol]
   Genes: QQR15440_1

102. transport of glycolate [extraorganism-cytosol](secondary symport)
   H+ [extracellular space] + Glycolate [periplasm] <-> H+ [cytosol] + Glycolate [cytosol]
   Genes: QQR15440_1

103. acetate reversible transport via proton symport, EC 2.A.1.13.-
   H+ [extracellular space] + Acetate [extracellular space] <-> H+ [cytosol] + Acetate [cytosol]
   Genes: QQR14002_1 or QQR15440_1

104. Na+/Acetate symport (periplasm)
   Na+ [extracellular space] + Acetate [extracellular space] <-> Acetate [cytosol] + Na+ [cytosol]
   Genes: QQR14002_1 or QQR15440_1

105. Transport of a-ketoglutarate, extracellular, EC 2.A.1.6.-
   2 H+ [extracellular space] + 2-Oxoglutarate [extracellular space] <-> 2 H+ [cytosol] + 2-Oxoglutarate [cytosol]

106. putrescine:2-oxoglutarate aminotransferase, EC 2.6.1.82
   2-Oxoglutarate + Putrescine -> L-Glutamate + 4-Aminobutanal  (cytosol)

107. rxn05118, EC 2.6.1.82
   4-Aminobutanal <-> H2O + 1-Pyrroline  (cytosol)

108. D-alanine transport via proton symport, EC 2.A.3.1.-
   H+ [extracellular space] + D-Alanine [extracellular space] <-> H+ [cytosol] + D-Alanine [cytosol]
   Genes: QQR14235_1 or QQR14400_1 or QQR14646_1 or QQR15488_1

109. D-Alanine-Sodium symporter
   Na+ [extracellular space] + D-Alanine [extracellular space] <-> D-Alanine [cytosol] + Na+ [cytosol]
   Genes: QQR14235_1 or QQR14400_1 or QQR14646_1 or QQR15488_1

110. stearoyl-lipoteichoic acid synthesis (n=24), unlinked, D-alanine substituted
   24 ATP + 24 D-Alanine + Stearoyllipoteichoic acid (n=24), linked, unsubstituted -> 24 PPi + 48 H+ + 24 AMP + Stearoyllipoteichoic acid (n=24), linked, D-alanine substituted  (cytosol)

111. isoheptadecanoyl-lipoteichoic acid synthesis (n=24), unlinked, D-alanine substituted
   24 ATP + 24 D-Alanine + Isoheptadecanoyllipoteichoic acid (n=24), linked, unsubstituted -> 24 PPi + 48 H+ + 24 AMP + Isoheptadecanoyllipoteichoic acid (n=24), linked, D-alanine substituted  (cytosol)

112. anteisoheptadecanoyl-lipoteichoic acid synthesis (n=24), unlinked, D-alanine substituted
   24 ATP + 24 D-Alanine + Anteisoheptadecanoyllipoteichoic acid (n=24), linked, unsubstituted -> 24 PPi + 48 H+ + 24 AMP + Anteisoheptadecanoyllipoteichoic acid (n=24), linked, D-alanine substituted  (cytosol)

113. arsenite transporter via uniport
   Arsenite [cytosol] <-> Arsenite [extracellular space]
   Genes: QQR15118_1

114. D-fructose transport via PEP:Pyr PTS
   Phosphoenolpyruvate [cytosol] + D-Fructose [extracellular space] -> Pyruvate [cytosol] + D-fructose-1-phosphate [cytosol]
   Genes: QQR15138_1

115. Proline-specific permease
   H+ [extracellular space] + GABA [extracellular space] <-> H+ [cytosol] + GABA [cytosol]
   Genes: QQR14235_1 or QQR14646_1 or QQR15099_1 or QQR15488_1

116. transport of 4-aminobutyrate [extraorganism-cytosol](secondary symport)
   H+ [extracellular space] + GABA [periplasm] <-> H+ [cytosol] + GABA [cytosol]
   Genes: QQR14235_1 or QQR14646_1 or QQR15099_1 or QQR15488_1

117. D-gluconate transport via proton symport, reversible
   H+ [extracellular space] + GLCN [extracellular space] <-> H+ [cytosol] + GLCN [cytosol]
   Genes: QQR15118_1

118. D-glucose transport in via proton symport
   D-Glucose [extracellular space] + H+ [extracellular space] -> H+ [cytosol] + D-Glucose [cytosol]
   Genes: QQR14101_1 or QQR14311_1 or QQR15118_1 or QQR15197_1

119. glycerol-3-phosphate transport in via proton symport
   H+ [extracellular space] + Glycerol-3-phosphate [extracellular space] <-> H+ [cytosol] + Glycerol-3-phosphate [cytosol]
   Genes: QQR15219_1

120. CTP:sn-glycerol-3-phosphate cytidylyltransferase, EC 2.7.7.39
   CTP + Glycerol-3-phosphate <-> PPi + CDPglycerol  (cytosol)

121. stearoyl-lipoteichoic acid synthesis (n=24), linked, unsubstituted, EC 2.7.8.12
   24 CDPglycerol + Diglucosyl-1,2 distearoylglycerol <-> 24 H+ + 24 CMP + Stearoyllipoteichoic acid (n=24), linked, unsubstituted  (cytosol)

122. stearoyl-lipoteichoic acid synthesis (n=24), linked, glucose substituted, EC 2.4.1.52
   24 UDP-glucose + Stearoyllipoteichoic acid (n=24), linked, unsubstituted <-> 24 UDP + Stearoyllipoteichoic acid (n=24), linked, glucose substituted  (cytosol)

123. stearoyl-lipoteichoic acid synthesis (n=24), linked, N-acetylglucosamine substituted, EC 2.7.8.-
   24 UDP-N-acetylglucosamine + Stearoyllipoteichoic acid (n=24), linked, unsubstituted <-> 24 UDP + Stearoyllipoteichoic acid (n=24), linked, N-acetyl-D-glucosamine  (cytosol)

124. isoheptadecanoyl-lipoteichoic acid synthesis (n=24), linked, unsubstituted, EC 2.7.8.12
   24 CDPglycerol + Diglucosyl-1,2 diisoheptadecanoylglycerol <-> 24 H+ + 24 CMP + Isoheptadecanoyllipoteichoic acid (n=24), linked, unsubstituted  (cytosol)

125. isoheptadecanoyl-lipoteichoic acid synthesis (n=24), linked, glucose substituted, EC 2.4.1.52
   24 UDP-glucose + Isoheptadecanoyllipoteichoic acid (n=24), linked, unsubstituted <-> 24 UDP + Isoheptadecanoyllipoteichoic acid (n=24), linked, glucose substituted  (cytosol)

126. isoheptadecanoyl-lipoteichoic acid synthesis (n=24), linked, N-acetylglucosamine substituted, EC 2.7.8.-
   24 UDP-N-acetylglucosamine + Isoheptadecanoyllipoteichoic acid (n=24), linked, unsubstituted <-> 24 UDP + Isoheptadecanoyllipoteichoic acid (n=24), linked, N-acetyl-D-glucosamine  (cytosol)

127. anteisoheptadecanoyl-lipoteichoic acid synthesis (n=24), linked, unsubstituted, EC 2.7.8.12
   24 CDPglycerol + Diglucosyl-1,2 dianteisoheptadecanoylglycerol <-> 24 H+ + 24 CMP + Anteisoheptadecanoyllipoteichoic acid (n=24), linked, unsubstituted  (cytosol)

128. anteisoheptadecanoyl-lipoteichoic acid synthesis (n=24), linked, glucose substituted, EC 2.4.1.52
   24 UDP-glucose + Anteisoheptadecanoyllipoteichoic acid (n=24), linked, unsubstituted <-> 24 UDP + Anteisoheptadecanoyllipoteichoic acid (n=24), linked, glucose substituted  (cytosol)

129. anteisoheptadecanoyl-lipoteichoic acid synthesis (n=24), linked, N-acetylglucosamine substituted, EC 2.7.8.-
   24 UDP-N-acetylglucosamine + Anteisoheptadecanoyllipoteichoic acid (n=24), linked, unsubstituted <-> 24 UDP + Anteisoheptadecanoyllipoteichoic acid (n=24), linked, N-acetyl-D-glucosamine  (cytosol)

130. Phosphatidylglycerol synthase (n-C18:0), EC 2.7.8.5
   Glycerol-3-phosphate + CDP-1,2-dioctadecanoylglycerol -> CMP + Phosphatidylglycerophosphate dioctadecanoyl  (cytosol)

131. phosphatidylglycerol phosphate phosphatase (n-C18:0), EC 3.1.3.27
   H2O + Phosphatidylglycerophosphate dioctadecanoyl -> Phosphate + H+ + Phosphatidylglycerol dioctadecanoyl  (cytosol)

132. stearoyl-cardiolipin synthase
   2 Phosphatidylglycerol dioctadecanoyl <-> Glycerol + Stearoylcardiolipin (B. subtilis)  (cytosol)

133. glycerol transport in/out via diffusion reversible
   Glycerol [cytosol] <-> Glycerol [extracellular space]

134. Glycerol transport via proton symport
   H+ [extracellular space] + Glycerol [extracellular space] -> H+ [cytosol] + Glycerol [cytosol]
   Genes: QQR15118_1

135. isoheptadecanoyl-cardiolipin synthase
   2 Diisoheptadecanoylphosphatidylglycerol <-> Glycerol + Isoheptadecanoylcardiolipin (B. subtilis)  (cytosol)

136. anteisoheptadecanoyl-cardiolipin synthase
   2 Dianteisoheptadecanoylphosphatidylglycerol <-> Glycerol + Anteisoheptadecanoylcardiolipin (B. subtilis)  (cytosol)

137. acyl-CoA:sn-glycerol-3-phosphate 1-O-acyltransferase, EC 2.3.1.15
   Glycerol-3-phosphate + strcoa -> CoA + 1-octadecanoyl-sn-glycerol 3-phosphate  (cytosol)

138. isoheptadecanoyl-glycerol-3-phosphate O-acyltransferase, EC 2.3.1.15
   Glycerol-3-phosphate + fa11coa -> CoA + 1-isoheptadecanoyl-sn-glycerol 3-phosphate  (cytosol)

139. anteisoheptadecanoyl-glycerol-3-phosphate O-acyltransferase, EC 2.3.1.15
   Glycerol-3-phosphate + fa12coa -> CoA + 1-anteisoheptadecanoyl-sn-glycerol 3-phosphate  (cytosol)

140. isoheptadecanoyl-CDPdiacylglycerol:sn-glycerol-3-phosphate 3-phosphatidyltransferase, EC 2.7.8.5
   Glycerol-3-phosphate + CDP-1,2-diisoheptadecanoylglycerol <-> CMP + Diisoheptadecanoylphosphatidylglycerophosphate  (cytosol)

141. isoheptadecanoyl-Phosphatidylglycerophosphate phosphohydrolase, EC 3.1.3.27
   H2O + Diisoheptadecanoylphosphatidylglycerophosphate -> Phosphate + H+ + Diisoheptadecanoylphosphatidylglycerol  (cytosol)

142. anteisoheptadecanoyl-CDPdiacylglycerol:sn-glycerol-3-phosphate 3-phosphatidyltransferase, EC 2.7.8.5
   Glycerol-3-phosphate + CDP-1,2-dianteisoheptadecanoylglycerol <-> CMP + Dianteisoheptadecanoylphosphatidylglycerophosphate  (cytosol)

143. anteisoheptadecanoyl-Phosphatidylglycerophosphate phosphohydrolase, EC 3.1.3.27
   H2O + Dianteisoheptadecanoylphosphatidylglycerophosphate -> Phosphate + H+ + Dianteisoheptadecanoylphosphatidylglycerol  (cytosol)

144. sn-glycerol-3-phosphate phosphohydrolase, EC 3.1.3.21
   H2O + Glycerol-3-phosphate -> Phosphate + Glycerol  (cytosol)

145. glycine transport in/out via proton symport, EC 2.A.3.1.-
   Glycine [extracellular space] + H+ [extracellular space] <-> H+ [cytosol] + Glycine [cytosol]
   Genes: QQR14235_1 or QQR14400_1 or QQR15118_1 or QQR15440_1 or QQR15488_1

146. glycine transport in via sodium symport (periplasm)
   Glycine [extracellular space] + Na+ [extracellular space] <-> Glycine [cytosol] + Na+ [cytosol]
   Genes: QQR14235_1 or QQR14400_1 or QQR15118_1 or QQR15440_1 or QQR15488_1

147. Succinyl-CoA:glycine C-succinyl-transferase(decarboxylating), EC 2.3.1.37
   H+ + Glycine + Succinyl-CoA -> CO2 + CoA + 5-Aminolevulinate  (cytosol)

148. 5-aminolevulinate hydro-lyase (adding 5-aminolevulinate and cyclizing; porphobilinogen-forming), EC 4.2.1.24
   2 5-Aminolevulinate -> 2 H2O + H+ + Porphobilinogen  (cytosol)

149. porphobilinogen:(4-[2-carboxyethyl]-3-[carboxymethyl]pyrrol-2-yl)methyltransferase (hydrolysing), EC 2.5.1.61, 4.3.1.8
   H2O + 4 Porphobilinogen -> 4 NH3 + Hydroxymethylbilane  (cytosol)

150. Hydroxymethylbilane hydro-lyase(cyclizing), EC 4.2.1.75
   Hydroxymethylbilane <-> H2O + UroporphyrinogenIII  (cytosol)

151. S-Adenosyl-L-methionine:uroporphyrin-III C-methyltransferase, EC 2.1.1.107
   2 S-Adenosyl-L-methionine + UroporphyrinogenIII <-> H+ + 2 S-Adenosyl-homocysteine + Precorrin 2  (cytosol)

152. S-Adenosyl-L-methionine:uroporphyrin-III C-methyltransferase, EC 1.3.1.76
   NAD + Precorrin 2 -> 2 H+ + NADH + Sirohydrochlorin  (cytosol)

153. sirohydrochlorin ferrochelatase
   Fe2+ + Sirohydrochlorin <-> 2 H+ + Siroheme  (cytosol)

154. Uroporphyrinogen-III carboxy-lyase, EC 4.1.1.37
   4 H+ + UroporphyrinogenIII -> 4 CO2 + CoproporphyrinogenIII  (cytosol)

155. coproporphyrinogen-III:S-adenosyl-L-methionine oxidoreductase(decarboxylating), EC 1.3.98.3, 1.3.99.22
   2 S-Adenosyl-L-methionine + CoproporphyrinogenIII -> 2 CO2 + 2 L-Methionine + 2 5'-Deoxyadenosine + ProtoporphyrinogenIX  (cytosol)

156. L-methionine transport out via proton antiport
   L-Methionine [cytosol] + H+ [extracellular space] -> H+ [cytosol] + L-Methionine [extracellular space]
   Genes: QQR14235_1 or QQR14646_1

157. nonpolar-amino-acid-transporting ATPase, EC 3.6.3.22
   H2O [cytosol] + ATP [cytosol] + L-Methionine [extracellular space] -> Phosphate [cytosol] + H+ [cytosol] + ADP [cytosol] + L-Methionine [cytosol]
   Genes: QQR15411_1

158. L-methionine reversible transport via proton symport
   H+ [extracellular space] + L-Methionine [extracellular space] <-> H+ [cytosol] + L-Methionine [cytosol]
   Genes: QQR14235_1 or QQR14646_1

159. protoporphyrinogen oxidase (anaerobic), EC 1.3.3.4
   3 Fumarate + ProtoporphyrinogenIX -> 3 Succinate + Protoporphyrin  (cytosol)

160. Transport of succinate, extracellular, EC 2.A.56.-.-
   2 H+ [extracellular space] + Succinate [extracellular space] <-> 2 H+ [cytosol] + Succinate [cytosol]
   Genes: QQR14002_1

161. succinate transport out via proton antiport (periplasm)
   Succinate [cytosol] + H+ [extracellular space] -> H+ [cytosol] + Succinate [extracellular space]
   Genes: QQR14002_1

162. Succinyl-CoA:citramalate CoA-transferase, EC 2.8.3.22
   H+ + Succinyl-CoA + Itaconate <-> Succinate + Itaconyl-CoA  (cytosol)

163. protoheme ferro-lyase (protoporphyrin-forming), EC 4.99.1.1
   Fe2+ + Protoporphyrin <-> 2 H+ + Heme  (cytosol)

164. heme-transporting ATPase, EC 3.6.3.41
   H2O [cytosol] + ATP [cytosol] + Heme [cytosol] -> Phosphate [cytosol] + H+ [cytosol] + ADP [cytosol] + Heme [extracellular space]
   Genes: QQR15566_1

165. Heme transport via ABC system
   H2O [cytosol] + ATP [cytosol] + Heme [extracellular space] -> Phosphate [cytosol] + H+ [cytosol] + ADP [cytosol] + Heme [cytosol]
   Genes: QQR15566_1

166. deoxyadenosine transport
   5'-Deoxyadenosine [cytosol] <-> 5'-Deoxyadenosine [extracellular space]

167. Myo-inositol transporter 1
   H+ [extracellular space] + L-Inositol [extracellular space] <-> H+ [cytosol] + L-Inositol [cytosol]
   Genes: QQR15118_1

168. Na+/myo-inositol symporter (periplasm)
   Na+ [extracellular space] + L-Inositol [extracellular space] <-> L-Inositol [cytosol] + Na+ [cytosol]
   Genes: QQR15118_1

169. potassium irreversible transport via proton symporter, EC 2.A.37.-.-
   H+ [cytosol] + K+ [extracellular space] <-> H+ [extracellular space] + K+ [cytosol]
   Genes: QQR14072_1 or QQR14216_1

170. D-mannose transport in via proton symport
   H+ [extracellular space] + D-Mannose [extracellular space] <-> H+ [cytosol] + D-Mannose [cytosol]
   Genes: QQR15118_1 or QQR15197_1

171. mannitol:NAD+ 1-oxidoreductase, EC 1.1.1.255
   NAD + D-Mannitol <-> H+ + NADH + D-Mannose  (cytosol)

172. manganese transport in via proton antiport, EC 2.A.55.-.-
   2 H+ [cytosol] + Mn2+ [extracellular space] <-> Mn2+ [cytosol] + 2 H+ [extracellular space]
   Genes: QQR13912_1 or QQR14183_1 or QQR14235_1

173. Na(+)-transporting ATPase, EC 3.6.3.7, 7.2.2.1, 7.2.2.3
   H2O [cytosol] + ATP [cytosol] + Na+ [cytosol] -> Phosphate [cytosol] + H+ [cytosol] + ADP [cytosol] + Na+ [extracellular space]
   Genes: QQR14093_1 or QQR14096_1 or QQR15128_1 or QQR15130_1

174. Raffinose transport in via proton symport
   H+ [extracellular space] + Melitose [extracellular space] <-> H+ [cytosol] + Melitose [cytosol]
   Genes: QQR14007_1

175. Raffinose fructohydrolase, EC 3.2.1.26
   H2O + Melitose -> D-Fructose + Melibiose  (cytosol)

176. D-fructose transport in via proton symport
   H+ [extracellular space] + D-Fructose [extracellular space] <-> H+ [cytosol] + D-Fructose [cytosol]
   Genes: QQR15118_1 or QQR15197_1

177. melibiose transport in via symport
   H+ [extracellular space] + Melibiose [extracellular space] <-> H+ [cytosol] + Melibiose [cytosol]

178. D-sorbitol transport in via proton symport
   H+ [extracellular space] + Sorbitol [extracellular space] <-> H+ [cytosol] + Sorbitol [cytosol]
   Genes: QQR15118_1

179. L-tryptophan transport in via proton symport, EC 2.A.3.1.-
   H+ [extracellular space] + L-Tryptophan [extracellular space] <-> H+ [cytosol] + L-Tryptophan [cytosol]
   Genes: QQR14235_1 or QQR14646_1 or QQR15488_1

180. D-galacturonate transport via proton symport, reversible, EC 2.A.1.14.-
   H+ [extracellular space] + D-Galacturonate [extracellular space] <-> H+ [cytosol] + D-Galacturonate [cytosol]
   Genes: QQR15118_1

181. Xanthosine transport via proton symport
   H+ [extracellular space] + Xanthosine [extracellular space] <-> H+ [cytosol] + Xanthosine [cytosol]
   Genes: QQR15566_1

182. L-alanine transport via ABC system (periplasm), EC 3.6.3.22
   H2O [cytosol] + ATP [cytosol] + L-Alanine [extracellular space] -> Phosphate [cytosol] + H+ [cytosol] + ADP [cytosol] + L-Alanine [cytosol]
   Genes: QQR15489_1